A KEGG organism pathway
Organism: Rhodopseudomonas palustris DX-1 (Prokaryotes > Bacteria > Alphaproteobacteria > Rhodopseudomonas)
Projected from a reference pathway through KEGG orthologs, so not all of it need apply to this organism.
Only part of this genome's gene assignments is listed here.

Reactions:
- Methylphosphonate => alpha-D-Ribose 1-methylphosphonate 5-triphosphate. ATP + Methylphosphonate <=> alpha-D-Ribose 1-methylphosphonate 5-triphosphate + Adenine (R10185, EC 2.7.8.37). Catalysed by alpha-D-ribose 1-methylphosphonate 5-triphosphate synthase subunit PhnL: Rpdx1_0742; alpha-D-ribose 1-methylphosphonate 5-triphosphate synthase subunit PhnI: Rpdx1_0745; alpha-D-ribose 1-methylphosphonate 5-triphosphate synthase subunit PhnH: Rpdx1_0746; alpha-D-ribose 1-methylphosphonate 5-triphosphate synthase subunit PhnG: Rpdx1_0747.
- alpha-D-Ribose 1-methylphosphonate 5-triphosphate => alpha-D-Ribose 1-methylphosphonate 5-phosphate. alpha-D-Ribose 1-methylphosphonate 5-triphosphate + H2O <=> alpha-D-Ribose 1-methylphosphonate 5-phosphate + Diphosphate (R10186, EC 3.6.1.63). Catalysed by alpha-D-ribose 1-methylphosphonate 5-triphosphate diphosphatase: Rpdx1_0741, Rpdx1_0754.
- alpha-D-Ribose 1-methylphosphonate 5-phosphate => Methane + alpha-D-Ribose 1,2-cyclic phosphate 5-phosphate. alpha-D-Ribose 1-methylphosphonate 5-phosphate + S-Adenosyl-L-methionine + Reduced acceptor <=> alpha-D-Ribose 1,2-cyclic phosphate 5-phosphate + Methane + L-Methionine + 5'-Deoxyadenosine + Acceptor (R10204, EC 4.7.1.1). Catalysed by alpha-D-ribose 1-methylphosphonate 5-phosphate C-P lyase: Rpdx1_0744.
- alpha-D-Ribose 1,2-cyclic phosphate 5-phosphate => D-Ribose 1,5-bisphosphate. alpha-D-Ribose 1,2-cyclic phosphate 5-phosphate + H2O <=> D-Ribose 1,5-bisphosphate (R10205, EC 3.1.4.55). Catalysed by phosphoribosyl 1,2-cyclic phosphate phosphodiesterase: Rpdx1_2723.

Name of this pathway: Phosphonate and phosphinate metabolism - Rhodopseudomonas palustris DX-1
KEGG pathway rpx00440
Class: Metabolism > Metabolism of other amino acids

Natural products containing carbon-phosphorous bonds, so-called C-P compounds, are derivatives of phosphonate and phosphinate with substitution of alkyl group for hydrogen of phosphorus-hydrogen bonds. C-P compounds have been found in many organisms, but only protists and bacteria, mostly Actinobacteria, have biosynthetic capacity. A common reaction in the biosynthetic pathway is C-P bond forming reaction from phosphoenolpyruvate (PEP) to phosphonopyruvate (PnPy) catalyzed by PEP phosphomutase. 2-Aminoethylphosphonate (AEP) is the most abundant C-P compound in the natural world. AEP derivatives include phosphonoprotein, phosphonoglycan, and phosphonolipid. Other known C-P compounds are bioactive substances used in medicine (antibiotics) and agriculture (herbicide) such as fosfomycin, FR-33289, rhizocticin, and bialaphos.
